1263007.0 (lanl/friendlyNets): Pentose and glucuronate interconversions
Organism: Firmicutes bacterium CAG:176
3 reactions and 2 genes.
The model file names no subsystems; reactions are grouped by the subsystem or pathway that their identifiers have in BiGG, VMH, KEGG or MetaCyc, so a group may be only a fragment of its pathway.

1. D-xylose aldose-ketose-isomerase (rxn01044_c0), EC 5.3.1.5
   Xylose <=> D-Lyxulose  (cytosol)
   Genes: CDA81661.1

2. ATP:D-xylulose 5-phosphotransferase (rxn01199_c0), EC 2.7.1.17
   D-Lyxulose + ATP => D-Xylulose5-phosphate + ADP + H+  (cytosol)
   Genes: CDA81662.1

3. UTP:alpha-D-glucose-1-phosphate uridylyltransferase (rxn00213_c0), EC 2.7.7.9
   UTP + Glucose-1-phosphate => PPi + UDP-glucose  (cytosol)